One subsystem of Path2Models BMID000000140834, a genome-scale metabolic model of Synechococcus sp. (strain ATCC 27264 / PCC 7002 / PR-6): 2 reactions and 1 gene.
The model assigns no subsystems; reactions are grouped by the KEGG pathway of their KEGG reaction, so a group may be only a fragment of its pathway. Arrows are two-way because the pipeline did not curate directions.

1. dienelactone hydrolase, EC 3.1.1.45
   H2O + 3-Chloro-2-methyldienelactone ⇌ H(+) + 3-chloro-2-methyl-maleylacetate  (intracellular)
   Genes: SYNPCC7002_A2763

2. dienelactone hydrolase, EC 3.1.1.-, 3.1.1.45
   H2O + 2-chloro-5-methyl-dienelactone ⇌ H(+) + 2-chloro-5-methyl-maleylacetate  (intracellular)
   Genes: SYNPCC7002_A2763

Subsystem: Toluene degradation